53345.74 (emmamglass/PATHGENN): Terpenoid backbone biosynthesis
Organism: Enterococcus durans
13 reactions and 11 genes.
The model file names no subsystems; reactions are grouped by the subsystem or pathway that their identifiers have in BiGG, VMH, KEGG or MetaCyc, so a group may be only a fragment of its pathway.
Identifiers like edu:LIU_02120 are KEGG genes, often of other species, which seem to stand in for this genome's matching genes.

1. Cdp-Me Kinase, EC 2.7.1.148
   4--cytidine5-diphospho-2-C-methyl-D-erythritol + ATP ⇌ 2-phospho-4--cytidine5-diphospho-2-C-methyl-D-erythritol + ADP + H+  (cytosol)
   Genes: edu:LIU_02120

2. Hydroxymethylglutaryl-Coa Reductase, EC 1.1.1.88
   Mevalonic acid + 2 NAD + CoA ⇌ 2 NADH + 2 H+ + HMG-CoA  (cytosol)
   Genes: efc:EFAU004_01239

3. (E)-4-hydroxy-3-methylbut-2-en-1-yl diphosphate reductase, EC 1.17.1.2
   1-Hydroxy-2-methyl-2-butenyl 4-diphosphate + NADH + H+ → H2O + NAD + DMAPP  (cytosol)
   Genes: sth:STH1670

4. Isopentenylpyrophosphate Isomerase, EC 5.3.3.2
   Isopentenyldiphosphate ⇌ DMAPP  (cytosol)
   Genes: edu:LIU_00195

5. (2E,6E)-farnesyl diphosphate synthetase, EC 2.5.1.1
   Isopentenyldiphosphate + DMAPP → PPi + H+ + Geranyldiphosphate  (cytosol)
   Genes: edu:LIU_05165

6. (2E,6E)-farnesyl diphosphate synthase, EC 2.5.1.10
   Geranyldiphosphate + Isopentenyldiphosphate → PPi + H+ + Farnesyldiphosphate  (cytosol)
   Genes: edu:LIU_05165

7. Heppp Synthase, EC 2.5.1.30
   Farnesyldiphosphate + 4 Isopentenyldiphosphate → all-trans-Heptaprenyl diphosphate + 4 PPi + 4 H+  (cytosol)
   Genes: ehr:EHR_05145 or sth:STH903 or edu:LIU_01540

8. Trans,Trans-Farnesyl-Diphosphate:Isopentenyl-Diphosphate Farnesyltranstransferase, EC 2.5.1.29
   Isopentenyldiphosphate + Farnesyldiphosphate → Geranylgeranyl diphosphate + PPi + H+  (cytosol)
   Genes: edu:LIU_05165

9. (E)-4-hydroxy-3-methylbut-2-en-1-yl diphosphate reductase, EC 1.17.1.2
   NADPH + H+ + 1-Hydroxy-2-methyl-2-butenyl 4-diphosphate → H2O + NADP + Isopentenyldiphosphate  (cytosol)
   Genes: sth:STH1670

10. Di-Trans,Poly-Cis-Decaprenyl-Diphosphate:Isopentenyl-Diphosphate, EC 2.5.1.31
   trans,trans,cis-Geranylgeranyl diphosphate + 7 Isopentenyldiphosphate → 7 PPi + 7 H+ + Bactoprenyl diphosphate  (cytosol)
   Genes: edu:LIU_09790

11. ATP:(R)-mevalonate 5-phosphotransferase, EC 2.7.1.36
   ATP + Mevalonic acid → 5-phosphomevalonate + ADP + H+  (cytosol)

12. Atp:(R)-5-Phosphomevalonate Phosphotransferase, EC 2.7.4.2
   5-phosphomevalonate + ATP + H+ ⇌ ADP + 5-diphosphomevalonate  (cytosol)
   Genes: edu:LIU_00190

13. Atp:(R)-5-Diphosphomevalonate Carboxy-Lyase (Adding Atp; Isopentenyl-Diphosphate-Forming), EC 4.1.1.33
   5-diphosphomevalonate + ATP → Isopentenyldiphosphate + ADP + Phosphate + CO2  (cytosol)
   Genes: ehr:EHR_03660

Genes: edu:LIU_02120, ehr:EHR_03660, ehr:EHR_05145, sth:STH903, edu:LIU_01540, edu:LIU_00190, edu:LIU_00195, efc:EFAU004_01239, edu:LIU_05165, sth:STH1670, edu:LIU_09790